Fatty acid oxidation in Ruminococcus albus 7
Subsystem of AGORA2 Ruminococcus albus 7, a genome-scale metabolic model of Ruminococcus albus 7, version 2.01. It holds 4 reactions and 8 genes.

1. Acetyl Coenzyme A Acp Transacylase, EC 2.3.1.38
   acyl carrier protein + Acetyl-CoA <-> Acetyl-ACP + CoA  (cytosol)
   Genes: g.242552.CDS.482 and (g.242552.CDS.3563 or g.242552.CDS.991)

2. Palmitoyl Coenzyme A Hydrolase, EC 3.1.2.2
   H2O + gamma-linolenoyl-CoA(4-) -> CoA + H+ + gamma-linolenate  (cytosol)

3. Malonyl Coenzyme A-Acp Transacylase, EC 2.3.1.85
   acyl carrier protein + Malonyl-CoA <-> CoA + Malonyl-[acyl-carrier protein]  (cytosol)
   Genes: g.242552.CDS.938 or g.242552.CDS.1827 or g.242552.CDS.1959 or g.242552.CDS.3805 or g.242552.CDS.1698

4. Long-Chain-Fatty-Acid---Coa Ligase
   ATP + CoA + 8 H+ + stearidonic acid C18:4, n-3 -> AMP + Diphosphate + Stearoyl-CoA (n-C18:0CoA)  (cytosol)